A KEGG organism pathway
Organism: Legionella pneumophila subsp. pneumophila LPE509 (Prokaryotes > Bacteria > other Gammaproteobacteria > Legionella)
The steps and any description are KEGG's general ones. This genome's genes are matched to them by orthology.

## Reaction sequence 1
(1) L-Glutamate => gamma-L-Glutamyl-L-cysteine. ATP + L-Glutamate + L-Cysteine <=> ADP + Orthophosphate + gamma-L-Glutamyl-L-cysteine (R00894, EC 6.3.2.2). Catalysed by glutamate---cysteine ligase: LPE509_01338; glutamate---cysteine ligase / carboxylate-amine ligase: LPE509_00304, LPE509_02602.
(2) gamma-L-Glutamyl-L-cysteine => Glutathione. ATP + gamma-L-Glutamyl-L-cysteine + Glycine <=> ADP + Orthophosphate + Glutathione (R00497, EC 6.3.2.3). Catalysed by glutathione synthase: LPE509_01339.

## Further reactions
NADPH + Glutathione disulfide => NADP+ + Glutathione. 2 Glutathione + NADP+ <=> Glutathione disulfide + NADPH + H+ (R00115, EC 1.8.1.7). Catalysed by glutathione reductase (NADPH): LPE509_02645.
Glutathione => Cys-Gly + L-Glutamate. Glutathione + H2O <=> Cys-Gly + L-Glutamate (R00494, EC 3.4.19.13). Catalysed by gamma-glutamyltranspeptidase / glutathione hydrolase: LPE509_02668.
Cys-Gly => Glycine + L-Cysteine. Cys-Gly + H2O <=> L-Cysteine + Glycine (R00899, EC 3.4.11.1, 3.4.11.2). Catalysed by leucyl aminopeptidase: LPE509_00400, LPE509_00403; aminopeptidase N: LPE509_00221, LPE509_01705.
Glutathione + L-Amino acid => (5-L-Glutamyl)-L-amino acid + Cys-Gly. Glutathione + L-Amino acid <=> Cys-Gly + (5-L-Glutamyl)-L-amino acid (R01262, EC 2.3.2.2). Catalysed by gamma-glutamyltranspeptidase / glutathione hydrolase: LPE509_02668.
RX + Glutathione => R-S-Glutathione. RX + Glutathione <=> Halide + R-S-Glutathione (R03522, EC 2.5.1.18). Catalysed by glutathione S-transferase: LPE509_01282.
R-S-Glutathione => R-S-Cysteinylglycine + L-Glutamate. R-S-Glutathione + H2O <=> R-S-Cysteinylglycine + L-Glutamate (R03916, EC 2.3.2.2). Catalysed by gamma-glutamyltranspeptidase / glutathione hydrolase: LPE509_02668.
R-S-Cysteinylglycine => S-Substituted L-cysteine + Glycine. R-S-Cysteinylglycine + H2O <=> S-Substituted L-cysteine + Glycine (R04951, EC 3.4.11.1, 3.4.11.2). Catalysed by leucyl aminopeptidase: LPE509_00400, LPE509_00403; aminopeptidase N: LPE509_00221, LPE509_01705.
NADP+ => NADPH. Isocitrate + NADP+ <=> 2-Oxoglutarate + CO2 + NADPH + H+ (R00267, EC 1.1.1.42). Catalysed by isocitrate dehydrogenase: LPE509_02401.
NADP+ => NADPH. beta-D-Glucose 6-phosphate + NADP+ <=> D-Glucono-1,5-lactone 6-phosphate + NADPH + H+ (R02736, EC 1.1.1.363, 1.1.1.49). Catalysed by glucose-6-phosphate 1-dehydrogenase: LPE509_02806.

Name of this pathway: Glutathione metabolism - Legionella pneumophila subsp. pneumophila LPE509
KEGG pathway lpu00480
Class: Metabolism > Metabolism of other amino acids

## Modules complete in this genome
Glutathione biosynthesis, glutamate => glutathione (M00118)
